Pathway: Lysine biosynthesis - Metallosphaera sedula MJ1HA
KEGG pathway memj00300
Organism: Metallosphaera sedula MJ1HA (Prokaryotes > Archaea > Thermoproteota > Metallosphaera)
Derived from the reference map by orthology, which does not show that the pathway is active here.
Class: Metabolism > Amino acid metabolism

Lysine biosynthesis, mediated by LysW, 2-aminoadipate => lysine (module M00031, complete in this genome):
1) L-2-Aminoadipate => LysW-gamma-L-alpha-aminoadipate. L-2-Aminoadipate + alpha-Aminoadipate carrier protein LysW + ATP <=> LysW-gamma-L-alpha-aminoadipate + ADP + Orthophosphate (R09775, EC 6.3.2.43). Catalysed by [lysine-biosynthesis-protein LysW]---L-2-aminoadipate ligase: MJ1HA_0247.
2) LysW-gamma-L-alpha-aminoadipate => LysW-gamma-L-alpha-aminoadipyl 6-phosphate. LysW-gamma-L-alpha-aminoadipate + ATP <=> LysW-gamma-L-alpha-aminoadipyl 6-phosphate + ADP (R09776, EC 2.7.2.17). Catalysed by [amino group carrier protein]-L-2-aminoadipate/L-glutamate 6-kinase: MJ1HA_0244.
3) LysW-gamma-L-alpha-aminoadipyl 6-phosphate => LysW-gamma-L-alpha-aminoadipate 6-semialdehyde. LysW-gamma-L-alpha-aminoadipyl 6-phosphate + NADPH + H+ <=> LysW-gamma-L-alpha-aminoadipate 6-semialdehyde + NADP+ + Orthophosphate (R09777, EC 1.2.1.103). Catalysed by [amino group carrier protein]-6-phospho-L-2-aminoadipate/5-phospho-L-glutamate reductase: MJ1HA_0243.
4) LysW-gamma-L-alpha-aminoadipate 6-semialdehyde => LysW-gamma-L-lysine. LysW-gamma-L-alpha-aminoadipate 6-semialdehyde + L-Glutamate <=> LysW-gamma-L-lysine + 2-Oxoglutarate (R09778, EC 2.6.1.118). Catalysed by [amino-group carrier protein]-gamma-(L-lysyl/L-ornithyl)-L-glutamate aminotransferase: MJ1HA_0248.
5) LysW-gamma-L-lysine => L-Lysine. LysW-gamma-L-lysine + H2O <=> L-Lysine + alpha-Aminoadipate carrier protein LysW (R09779, EC 3.5.1.130). Catalysed by [amino group carrier protein]-lysine/ornithine hydrolase: MJ1HA_0249.

Further reactions:
- 2-Oxoadipate <=> L-2-Aminoadipate. L-2-Aminoadipate + 2-Oxoglutarate <=> 2-Oxoadipate + L-Glutamate (R01939, EC 2.6.1.39). Catalysed by 2-aminoadipate transaminase: MJ1HA_1012, MJ1HA_2392.
- L-Aspartate => 4-Phospho-L-aspartate. ATP + L-Aspartate <=> ADP + 4-Phospho-L-aspartate (R00480, EC 2.7.2.4). Catalysed by aspartate kinase: MJ1HA_1933.
- 4-Phospho-L-aspartate => L-Aspartate 4-semialdehyde. L-Aspartate 4-semialdehyde + Orthophosphate + NADP+ <=> 4-Phospho-L-aspartate + NADPH + H+ (R02291, EC 1.2.1.11). Catalysed by aspartate-semialdehyde dehydrogenase: MJ1HA_1934.
- L-Aspartate 4-semialdehyde => (2S,4S)-4-Hydroxy-2,3,4,5-tetrahydrodipicolinate. L-Aspartate 4-semialdehyde + Pyruvate <=> (2S,4S)-4-Hydroxy-2,3,4,5-tetrahydrodipicolinate + H2O (R10147, EC 4.3.3.7). Catalysed by 4-hydroxy-tetrahydrodipicolinate synthase: MJ1HA_2333.
- N-Succinyl-LL-2,6-diaminoheptanedioate => LL-2,6-Diaminoheptanedioate. N-Succinyl-LL-2,6-diaminoheptanedioate + H2O <=> Succinate + LL-2,6-Diaminoheptanedioate (R02734, EC 3.5.1.18). Catalysed by succinyl-diaminopimelate desuccinylase: MJ1HA_2082.
- L-Homoserine <=> L-Aspartate 4-semialdehyde. L-Homoserine + NAD+ <=> L-Aspartate 4-semialdehyde + NADH + H+ (R01773, EC 1.1.1.3). Catalysed by homoserine dehydrogenase: MJ1HA_2271.
- L-Homoserine <=> L-Aspartate 4-semialdehyde. L-Homoserine + NADP+ <=> L-Aspartate 4-semialdehyde + NADPH + H+ (R01775, EC 1.1.1.3). Catalysed by homoserine dehydrogenase: MJ1HA_2271.

Other genes on the map:
- MJ1HA_0246: alpha-aminoadipate/glutamate carrier protein LysW [K05826]

Modules complete in this genome:
- Lysine biosynthesis, mediated by LysW, 2-aminoadipate => lysine (M00031)
